One subsystem of AGORA2 Enterococcus faecium EnGen0376, a genome-scale metabolic model of Enterococcus faecium EnGen0376, version 2.01: 4 reactions and 3 genes.

reaction | equation | compartment | EC | gene rule | PMID
Acetyl Coenzyme A C-Acetyltransferase | 2 Acetyl-CoA <-> Acetoacetyl-CoA + CoA | cytosol | 2.3.1.9 | - | -
5-(2-Formylethyl)-4,6-dihydroxypicolinate: NADP+ Oxidoreductase | 5-(beta-Formylethyl)-4,6-dihydroxypicolinate + H2O + NADP+ <-> 5-(beta-Carboxyethyl)-4,6-dihydroxypicolinate + 2 H+ + NADPH | cytosol | - | E6A31_RS02070 [WP_002286873.1] or I576_RS05105 | -
5-(2-Formylethyl)-4,6-dihydroxypicolinate: NAD+ Oxidoreductase | 5-(beta-Formylethyl)-4,6-dihydroxypicolinate + H2O + NAD+ <-> 5-(beta-Carboxyethyl)-4,6-dihydroxypicolinate + 2 H+ + NADH | cytosol | - | E6A31_RS02070 [WP_002286873.1] or I576_RS05105 | -
Catalase | 2 3-hydroxyanthranilate + 4 O2 -> Cinnavalininate + 2 Hydrogen peroxide + 4 H+ + 2 superoxide | cytosol | 1.11.1.6 | I576_RS05310 | -

Genes: E6A31_RS02070, I576_RS05105, I576_RS05310

Subsystem: Tryptophan metabolism